# De Novo Triacylglycerol Biosynthesis TG(18:1(11Z)/24:1(15Z)/22:2(13Z,16Z)) (SMP0021912, PW022787)

Organism: Homo sapiens
Category: Metabolite Pathway / Metabolic

## Summary
A triglyceride (TG, triacylglycerol, TAG, or triacylglyceride) is an ester derived from glycerol and three fatty acids. Triglycerides are the main constituents of body fat in humans and other animals, as well as vegetable fat. They are also present in the blood to enable the bidirectional transference of adipose fat and blood glucose from the liver, and are a major component of human skin oils. (Wikipedia) De novo biosynthesis of triglycerides is also known as the phosphatidic acid pathway, and it is mainly associated with the liver and adipose tissue. All membrane-localized enzymes are coloured dark green in the image. First, dihydroxyacetone phosphate (or glycerone phosphate) from glycolysis is used by the cytosolic enzyme glycerol-3-phosphate dehydrogenase [NAD(+)] to synthesize sn-glycerol 3-phosphate. Second, the mitochondrial outer membrane enzyme glycerol-3-phosphate acyltransferase esterifies an acyl-group to the sn-1 position of sn-glycerol 3-phosphate to form 1-acyl-sn-glycerol 3-phosphate (lysophosphatidic acid or LPA). The next three steps are localized to the endoplasmic reticulum membrane. The enzyme 1-acyl-sn-glycerol-3-phosphate acyltransferase converts LPA into phosphatidic acid (1,2-diacyl-sn-glycerol 3-phosphate) by esterifying an acyl-group to the sn-2 position of the glycerol backbone. Next, magnesium-dependent phosphatidate phosphatase catalyzes the conversion of phosphatidic acid into diacylglycerol. Last, the enzyme diacylglycerol O-acyltransferase synthesizes triacylglycerol from diacylglycerol and a fatty acyl-CoA.

## Reactions
1. NADH + Dihydroxyacetone phosphate + Hydrogen Ion => NAD + Glycerol 3-phosphate; catalyst: Glycerol-3-phosphate dehydrogenase [NAD(+)], cytoplasmic (GPD1)
2. Glycerol 3-phosphate + cis-Vaccenoyl-CoA => Coenzyme A + LPA(18:1(11Z)/0:0); catalyst: Glycerol-3-phosphate acyltransferase 1, mitochondrial (GPAM)
3. Nervonoyl-CoA + LPA(18:1(11Z)/0:0) => Coenzyme A + PA(18:1(11Z)/24:1(15Z)); catalyst: 1-acyl-sn-glycerol-3-phosphate acyltransferase alpha (AGPAT1)
4. Water + PA(18:1(11Z)/24:1(15Z)) => DG(18:1(11Z)/24:1(15Z)/0:0) + Phosphate; catalyst: Phosphatidate phosphatase LPIN1 (LPIN1)
5. DG(18:1(11Z)/24:1(15Z)/0:0) + Docosadienoyl-CoA => Coenzyme A + TG(18:1(11Z)/24:1(15Z)/22:2(13Z,16Z)); catalyst: Diacylglycerol O-acyltransferase 1 (DGAT1)

## Linked pathways
Glycolysis via Dihydroxyacetone phosphate

## Proteins
Glycerol-3-phosphate acyltransferase 1, mitochondrial (GPAM, Q9HCL2); Glycerol-3-phosphate dehydrogenase [NAD(+)], cytoplasmic (GPD1, P21695); 1-acyl-sn-glycerol-3-phosphate acyltransferase alpha (AGPAT1, Q99943); Diacylglycerol O-acyltransferase 1 (DGAT1, O75907); Phosphatidate phosphatase LPIN1 (LPIN1, Q14693)

## Metabolites
Coenzyme A; DG(18:1(11Z)/24:1(15Z)/0:0); Dihydroxyacetone phosphate; Docosadienoyl-CoA; Glycerol 3-phosphate; Hydrogen Ion; LPA(18:1(11Z)/0:0); NAD; NADH; Nervonoyl-CoA; PA(18:1(11Z)/24:1(15Z)); Phosphate; TG(18:1(11Z)/24:1(15Z)/22:2(13Z,16Z)); Water; cis-Vaccenoyl-CoA

## References
PMID 18238778, PMID 21873652, PMID 16214399, PMID 8944226, PMID 24549054, PMID 7772607, PMID 14702039, PMID 17974005